AGORA2 Escherichia coli 9 1649: Purine synthesis
Organism: Escherichia coli 9 1649
13 reactions and 15 genes.

reaction | equation | compartment | EC | gene rule | PMID
adenylsuccinate lyase | N6-(1,2-Dicarboxyethyl)-AMP <=> AMP + Fumarate | cytosol | 4.3.2.2 | (WP_000423742.1 or EC91649_RS13005) or (EC91649_RS13005 or WP_000423742.1) | -
adenylosuccinate lyase | (S)-2-[5-Amino-1-(5-phospho-D-ribosyl)imidazole-4-carboxamido]succinate <=> 5-Amino-1-(5-Phospho-D-ribosyl)imidazole-4-carboxamide + Fumarate | cytosol | 4.3.2.2 | (EC91649_RS13005 or WP_000423742.1) or (EC91649_RS13005 or WP_000423742.1) | -
Phosphoribosylaminoimidazolecarboxamide Formyltransferase | 10-Formyltetrahydrofolate + 5-Amino-1-(5-Phospho-D-ribosyl)imidazole-4-carboxamide <=> 5-Formamido-1-(5-phospho-D-ribosyl)imidazole-4-carboxamide + 5,6,7,8-Tetrahydrofolate | cytosol | 2.1.2.3 | 869685.3.298_12.peg | -
IMP Cyclohydrolase | H2O + IMP <=> 5-Formamido-1-(5-phospho-D-ribosyl)imidazole-4-carboxamide | cytosol | 2.1.2.3, 3.5.4.10 | 869685.3.298_12.peg | -
Glutamine Phosphoribosyldiphosphate Amidotransferase | L-glutamine + H2O + 5-Phospho-alpha-D-ribose 1-diphosphate => L-glutamate + Diphosphate + 5-Phospho-beta-D-ribosylamine | cytosol | 2.4.2.14 | 869685.3.3449.peg | -
phosphoribosylglycinamide synthetase | ATP + Glycine + 5-Phospho-beta-D-ribosylamine => ADP + N1-(5-Phospho-D-ribosyl)glycinamide + H+ + phosphate | cytosol | 6.3.4.13 | 869685.3.297.peg | -
phosphoribosylglycinamide formyltransferase, irreversible | 10-Formyltetrahydrofolate + N1-(5-Phospho-D-ribosyl)glycinamide => N2-Formyl-N1-(5-phospho-D-ribosyl)glycinamide + H+ + 5,6,7,8-Tetrahydrofolate | cytosol | 2.1.2.2 | 869685.3.2873_4.peg or 869685.3.3601_3.peg | -
Phosphoribosylformylglycinamidine Synthase | ATP + N2-Formyl-N1-(5-phospho-D-ribosyl)glycinamide + L-glutamine + H2O => ADP + 2-(Formamido)-N1-(5-phospho-D-ribosyl)acetamidine + L-glutamate + H+ + phosphate | cytosol | 6.3.5.3 | 869685.3.3660_5_6.peg or 869685.3.3660_5_6.peg | -
phosphoribosylaminoimidazole synthase | ATP + 2-(Formamido)-N1-(5-phospho-D-ribosyl)acetamidine => ADP + 5-amino-1-(5-phospho-D-ribosyl)imidazole + 2 H+ + phosphate | cytosol | 6.3.3.1 | 869685.3.3600_8.peg | -
Phosphoribosylaminoimidazole carboxylase | 5-amino-1-(5-phospho-D-ribosyl)imidazole + ATP + Bicarbonate => 5-amino-1-(5-phospho-D-ribosyl)imidazole-4-carboxylate + ADP + H+ + phosphate | cytosol | 4.1.1.21 | 869685.3.1419_9.peg or 869685.3.1420_22.peg | -
phosphoribosylaminoimidazolesuccinocarboxamide synthase | 5-amino-1-(5-phospho-D-ribosyl)imidazole-4-carboxylate + L-aspartate + ATP => (S)-2-[5-Amino-1-(5-phospho-D-ribosyl)imidazole-4-carboxamido]succinate + ADP + H+ + phosphate | cytosol | 6.3.2.6 | 869685.3.3589_10.peg | -
GAR transformylase-T | ATP + Formate + N1-(5-Phospho-D-ribosyl)glycinamide => ADP + N2-Formyl-N1-(5-phospho-D-ribosyl)glycinamide + H+ + phosphate | cytosol | 2.1.2.- | WP_000173504.1 or EC91649_RS16200 | -
Insosine Kinase | ATP + Inosine => ADP + H+ + IMP | cytosol | 2.7.1.73 | EC91649_RS11690 | -